KBase model GCF_000819565.1: Inorganic Ion Transport and Metabolism
Organism: Celeribacter indicus
11 reactions and 25 genes.
The model file names no subsystems; reactions are grouped by the subsystem or pathway that their identifiers have in BiGG, VMH, KEGG or MetaCyc, so a group may be only a fragment of its pathway.

1. Cadmium-translocating P-type ATPase, EC 3.6.3.3, 3.6.3.46, 3.A.3.-.-
   H2O [cytosol] + ATP [cytosol] + Cd2+ [cytosol] → ADP [cytosol] + Phosphate [cytosol] + H+ [cytosol] + Cd2+ [extracellular space]
   Genes: P73_RS05120 and P73_RS23230 and P73_RS14520 and P73_RS23765 and P73_RS09795 and P73_RS19695 and P73_RS23365

2. FMNH2-dependent monooxygenase (sulfoacetate)
   O2 + FMNH2 + Sulfoacetate → H2O + Glyoxalate + FMN + H+ + Sulfite  (cytosol)
   Genes: P73_RS10505 and P73_RS07280 and P73_RS20375 and P73_RS07275

3. phosphate-transporting ATPase, EC 3.6.3.27, 3.A.1.7.-, 7.3.2.1
   H2O [cytosol] + ATP [cytosol] + Phosphate [extracellular space] ⇌ ADP [cytosol] + 2 Phosphate [cytosol] + H+ [cytosol]
   Genes: P73_RS12935 and P73_RS12930 and P73_RS12920 and P73_RS12925

4. zinc transport via ABC system, EC 3.A.1.15.-, 7.2.2.s
   H2O [cytosol] + ATP [cytosol] + Zn2+ [extracellular space] → ADP [cytosol] + Phosphate [cytosol] + Zn2+ [cytosol] + H+ [cytosol]
   Genes: P73_RS21670 and P73_RS21685 and P73_RS21680

5. FMN-dependent monooxygenase (taurine), EC 1.14.14.5
   O2 + Taurine + FMNH2 → H2O + FMN + H+ + Sulfite + Aminoacetaldehyde  (cytosol)
   Genes: P73_RS10505 and P73_RS07280 and P73_RS20375 and P73_RS07275

6. sulfate-transporting ATPase, EC 3.6.3.25
   H2O [cytosol] + ATP [cytosol] + Sulfate [extracellular space] → ADP [cytosol] + Phosphate [cytosol] + Sulfate [cytosol] + H+ [cytosol]
   Genes: P73_RS15845 and P73_RS05760 and P73_RS05765 and P73_RS05800 and P73_RS05805 and P73_RS05790 and P73_RS05755

7. ATP phosphohydrolase (ferric-ion-transporting), EC 3.6.3.30, 7.2.2.e
   H2O [cytosol] + ATP [cytosol] + fe3 [extracellular space] → ADP [cytosol] + Phosphate [cytosol] + H+ [cytosol] + fe3 [cytosol]

8. Mercury (Hg+2) ABC transporter
   H2O [cytosol] + ATP [cytosol] + Hg2+ [cytosol] → ADP [cytosol] + Phosphate [cytosol] + H+ [cytosol] + Hg2+ [extracellular space]
   Genes: P73_RS05120 and P73_RS23230 and P73_RS14520 and P73_RS23765 and P73_RS09795 and P73_RS19695 and P73_RS23365

9. FMNH2-dependent monooxygenase (ethanesulfonate)
   O2 + FMNH2 + ethanesulfonate → H2O + FMN + H+ + Acetaldehyde + Sulfite  (cytosol)
   Genes: P73_RS10505 and P73_RS07280 and P73_RS20375 and P73_RS07275

10. thiosulfate transport via ABC system, EC 3.6.3.25, 7.3.2.d
   H2O [cytosol] + ATP [cytosol] + H2S2O3 [extracellular space] → ADP [cytosol] + Phosphate [cytosol] + H+ [cytosol] + H2S2O3 [cytosol]
   Genes: (P73_RS05805 and P73_RS05765) or P73_RS15845

11. FMNH2-dependent monooxygenase, EC 1.14.14.5
   O2 + FMNH2 + Isethionate → H2O + FMN + H+ + Sulfite + Glycolaldehyde  (cytosol)
   Genes: P73_RS10505 and P73_RS07280 and P73_RS20375 and P73_RS07275

Genes: P73_RS05120, P73_RS23230, P73_RS14520, P73_RS23765, P73_RS09795, P73_RS19695, P73_RS23365, P73_RS10505, P73_RS07280, P73_RS20375, P73_RS07275, P73_RS12935, P73_RS12930, P73_RS12920, P73_RS12925, P73_RS21670, P73_RS21685, P73_RS21680, P73_RS15845, P73_RS05760, P73_RS05765, P73_RS05800, P73_RS05805, P73_RS05790, P73_RS05755